Organism: Escherichia coli O157:H7
Category: Metabolite Pathway / Metabolic
Propagated by homology from SMP0641427

## Summary
Phospholipids are membrane components in E. coli. The major phospholipids of E. coli are phosphatidylethanolamine, phosphatidylglycerol, and cardiolipin. All phospholipids contain sn-glycerol-3-phosphate esterified with fatty acids at the sn-1 and sn-2 positions. The reaction starts from a glycerone phosphate (dihydroxyacetone phosphate) produced in glycolysis. The glycerone phosphate is transformed into an sn-glycerol 3-phosphate (glycerol 3 phosphate) by NADPH-driven glycerol-3-phosphate dehydrogenase. sn-Glycerol 3-phosphate is transformed to a 1-acyl-sn-glycerol 3-phosphate (lysophosphatidic acid). This can be achieved by an sn-glycerol-3-phosphate acyltransferase that interacts either with a long-chain acyl-CoA or with an acyl-[acp]. The 1-acyl-sn-glycerol 3-phosphate is transformed into a 1,2-diacyl-sn-glycerol 3-phosphate (phosphatidic acid) through a 1-acylglycerol-3-phosphate O-acyltransferase. This compound is then converted into a CPD-diacylglycerol through a CTP phosphatidate cytididyltransferase. CPD-diacylglycerol can be transformed either into an L-1-phosphatidylserine or an L-1-phosphatidylglycerol-phosphate through a phosphatidylserine synthase or a phosphatidylglycerophosphate synthase, respectively. The L-1-phosphatidylserine transforms into L-1-phosphatidylethanolamine through a phosphatidylserine decarboxylase. On the other hand, L-1-phosphatidylglycerol-phosphate gets transformed into an L-1-phosphatidyl-glycerol through a phosphatidylglycerophosphatase. These 2 products combine to produce a cardiolipin and an ethanolamine. The L-1 phosphatidyl-glycerol can also interact with cardiolipin synthase resulting in a glycerol and a cardiolipin.

## References
PMID 8041620, PMID 9278503, PMID 16738553, PMID 10074094, PMID 6251087, PMID 6997313, PMID 1557036, PMID 2995358, PMID 2002065, PMID 9205837, PMID 3042771, PMID 7610040

Pathway: Cardiolipin Biosynthesis CL(16:0/16:1(9Z)/16:0/16:1(9Z)) (SMP0673144)